iHsaEC21_clean (MSBIDynamics/HMPV-Host-VBOF): acylceramide biosynthesis and processing
Organism: an organism or community that the file does not name
3 reactions and 10 genes.
The model file names no subsystems; reactions are grouped by the subsystem or pathway that their identifiers have in BiGG, VMH, KEGG or MetaCyc, so a group may be only a fragment of its pathway.

1. RXN-20390, EC 6.2.1.-
   an ultra-long-chain omega-hydroxy fatty acid + ATP + CoA <=> an ultra-long-chain omega-hydroxy fatty acyl-CoA + AMP + Diphosphate  (CCO-CYTOSOL)
   Genes: SLC27A4 or ACSM1 or ACSM3 or ACSM2B or ACSM6 or ACSM2A or ACSM5 or ACSM4

2. RXN-20395, EC 2.3.1.298
   an ultra-long-chain omega-hydroxy fatty acyl-CoA + a sphingoid base <=> an ultra-long-chain omega-hydroxyceramide + CoA + H+  (CCO-CYTOSOL)
   Genes: CERS3

3. RXN-20362, EC 2.3.1.296
   an ultra-long-chain omega-hydroxyceramide + a linoleate-containing triacyl-sn-glycerol <=> a diacyl-sn-glycerol + a linoleate-esterified acylceramide  (CCO-CYTOSOL)
   Genes: PNPLA1